# Degradation of aromatic compounds - Polaromonas sp. JS666
KEGG pathway pol01220
Organism: Polaromonas sp. JS666 (Prokaryotes > Bacteria > Betaproteobacteria > Polaromonas)
Derived from the reference map by orthology, which does not show that the pathway is active here.
Class: Pathway map

[Phthalate degradation, phthalate => protocatechuate (module M00623, complete in this genome)]
Step 1: Phthalate => cis-4,5-Dihydroxycyclohexa-1(6),2-diene-1,2-dicarboxylate. Phthalate + Oxygen + NADH + H+ <=> cis-4,5-Dihydroxycyclohexa-1(6),2-diene-1,2-dicarboxylate + NAD+ (R03630, EC 1.14.12.7). Catalysed by phthalate 4,5-dioxygenase: Bpro_1910, Bpro_2133, Bpro_5154; phthalate 4,5-dioxygenase reductase component: Bpro_1909.
Step 2: cis-4,5-Dihydroxycyclohexa-1(6),2-diene-1,2-dicarboxylate => 4,5-Dihydroxyphthalate. cis-4,5-Dihydroxycyclohexa-1(6),2-diene-1,2-dicarboxylate + NAD+ <=> 4,5-Dihydroxyphthalate + NADH + H+ (R05275, EC 1.3.1.64). Catalysed by phthalate 4,5-cis-dihydrodiol dehydrogenase: Bpro_1908.
Step 3: 4,5-Dihydroxyphthalate => 3,4-Dihydroxybenzoate. 4,5-Dihydroxyphthalate <=> 3,4-Dihydroxybenzoate + CO2 (R01635, EC 4.1.1.55). Catalysed by 4,5-dihydroxyphthalate decarboxylase: Bpro_1912.

[Catechol meta-cleavage, catechol => acetyl-CoA / 4-methylcatechol => propanoyl-CoA (module M00569, partly present)]
Step 1: Catechol => 2-Hydroxymuconate semialdehyde. Reaction R00816. No gene is listed for this step.
Step 2: 2-Hydroxymuconate semialdehyde => 2-Hydroxymuconate. 2-Hydroxymuconate semialdehyde + NAD+ + H2O <=> 2-Hydroxymuconate + NADH + H+ (R02762, EC 1.2.1.85). Catalysed by aminomuconate-semialdehyde/2-hydroxymuconate-6-semialdehyde dehydrogenase: Bpro_5132.
Step 3: 2-Hydroxymuconate <=> gamma-Oxalocrotonate (R03966, EC 5.3.2.6). Catalysed by 4-oxalocrotonate tautomerase: Bpro_0509, Bpro_1150, Bpro_3415, Bpro_4532.
Step 4: gamma-Oxalocrotonate => 2-Hydroxy-2,4-pentadienoate. gamma-Oxalocrotonate <=> 2-Hydroxy-2,4-pentadienoate + CO2 (R02602, EC 4.1.1.77). Catalysed by 2-oxo-3-hexenedioate decarboxylase: Bpro_1513, Bpro_5137.
Step 5: 2-Hydroxy-2,4-pentadienoate => 4-Hydroxy-2-oxopentanoate. 2-Hydroxy-2,4-pentadienoate + H2O <=> 4-Hydroxy-2-oxopentanoate (R02601, EC 4.2.1.80). Catalysed by 2-keto-4-pentenoate hydratase: Bpro_0561, Bpro_5134.
Step 6: 4-Hydroxy-2-oxopentanoate => Pyruvate + Acetaldehyde. Acetaldehyde + Pyruvate <=> 4-Hydroxy-2-oxopentanoate (R00750, EC 4.1.3.39). Catalysed by 4-hydroxy 2-oxovalerate aldolase: Bpro_5136.
Step 7: Acetaldehyde => Acetyl-CoA. Acetaldehyde + CoA + NAD+ <=> Acetyl-CoA + NADH + H+ (R00228, EC 1.2.1.10). Catalysed by acetaldehyde dehydrogenase: Bpro_5135.
Step 8: New starting compound: 4-Methylcatechol => 2-Hydroxy-5-methyl-cis,cis-muconic semialdehyde. Reaction R05295. No gene is listed for this step.
Step 9: 2-Hydroxy-5-methyl-cis,cis-muconic semialdehyde => 2-Hydroxy-5-methyl-cis,cis-muconate. 2-Hydroxy-5-methyl-cis,cis-muconic semialdehyde + NAD+ + H2O <=> 2-Hydroxy-5-methyl-cis,cis-muconate + NADH + H+ (R05353, EC 1.2.1.85). Catalysed by aminomuconate-semialdehyde/2-hydroxymuconate-6-semialdehyde dehydrogenase: Bpro_5132.
Step 10: 2-Hydroxy-5-methyl-cis,cis-muconate <=> 2-Oxo-5-methyl-cis-muconate (R05389, EC 5.3.2.6). Catalysed by 4-oxalocrotonate tautomerase: Bpro_0509, Bpro_1150, Bpro_3415, Bpro_4532.
Step 11: 2-Oxo-5-methyl-cis-muconate => 2-Hydroxy-cis-hex-2,4-dienoate. 2-Oxo-5-methyl-cis-muconate <=> 2-Hydroxy-cis-hex-2,4-dienoate + CO2 (R05374, EC 4.1.1.77). Catalysed by 2-oxo-3-hexenedioate decarboxylase: Bpro_1513, Bpro_5137.
Step 12: 2-Hydroxy-cis-hex-2,4-dienoate => 4-Hydroxy-2-oxohexanoic acid. Reaction R05864. No gene is listed for this step.
Step 13: 4-Hydroxy-2-oxohexanoic acid => Pyruvate + Propanal. Reaction R05298. No gene is listed for this step.
Step 14: Propanal => Propanoyl-CoA. Reaction R09097. No gene is listed for this step.

[Trans-cinnamate degradation, trans-cinnamate => acetyl-CoA (module M00545, partly present)]
Step 1: trans-Cinnamate => cis-3-(3-Carboxyethenyl)-3,5-cyclohexadiene-1,2-diol. trans-Cinnamate + Oxygen + NADH + H+ <=> cis-3-(3-Carboxyethenyl)-3,5-cyclohexadiene-1,2-diol + NAD+ (R06783, EC 1.14.12.19). Catalysed by 3-phenylpropionate/trans-cinnamate dioxygenase ferredoxin reductase component: Bpro_5151, Bpro_5300; 3-phenylpropionate/trans-cinnamate dioxygenase ferredoxin component: Bpro_4275.
Step 2: cis-3-(3-Carboxyethenyl)-3,5-cyclohexadiene-1,2-diol => trans-2,3-Dihydroxycinnamate. Reaction R06785. No gene is listed for this step.
Step 3: From the substrate of step 1: trans-Cinnamate => trans-3-Hydroxycinnamate. Reaction R06781. No gene is listed for this step.
Step 4: trans-3-Hydroxycinnamate => trans-2,3-Dihydroxycinnamate. trans-3-Hydroxycinnamate + Oxygen + NADH + H+ <=> trans-2,3-Dihydroxycinnamate + H2O + NAD+ (R06787, EC 1.14.13.127). Catalysed by 3-(3-hydroxy-phenyl)propionate hydroxylase: Bpro_3000, Bpro_3718, Bpro_4535.
Step 5: trans-2,3-Dihydroxycinnamate => 2-Hydroxy-6-ketononatrienedioate. Reaction R06788. No gene is listed for this step.
Step 6: 2-Hydroxy-6-ketononatrienedioate => 2-Hydroxy-2,4-pentadienoate. Reaction R06789. No gene is listed for this step.
Step 7: 2-Hydroxy-2,4-pentadienoate => 4-Hydroxy-2-oxopentanoate. Reaction R02601 (Bpro_0561, Bpro_5134), as in step 5 of module M00569.
Step 8: 4-Hydroxy-2-oxopentanoate => Acetaldehyde. Reaction R00750 (Bpro_5136), as in step 6 of module M00569.
Step 9: Acetaldehyde => Acetyl-CoA. Reaction R00228 (Bpro_5135), as in step 7 of module M00569.

[Catechol ortho-cleavage, catechol => 3-oxoadipate (module M00568, partly present)]
Step 1: Catechol => cis,cis-Muconate. Catechol + Oxygen <=> cis,cis-Muconate (R00817, EC 1.13.11.1). Catalysed by catechol 1,2-dioxygenase: Bpro_1824.
Step 2: cis,cis-Muconate <=> (S)-5-Oxo-2,5-dihydrofuran-2-acetate (R06989, EC 5.5.1.1). Catalysed by muconate cycloisomerase: Bpro_4404.
Step 3: (S)-5-Oxo-2,5-dihydrofuran-2-acetate => 2-Oxo-2,3-dihydrofuran-5-acetate. Reaction R06990. No gene is listed for this step.
Step 4: 2-Oxo-2,3-dihydrofuran-5-acetate => 3-Oxoadipate. 2-Oxo-2,3-dihydrofuran-5-acetate + H2O <=> 3-Oxoadipate (R02991, EC 3.1.1.24). Catalysed by 3-oxoadipate enol-lactonase: Bpro_1857.

[Further reactions]
  p-Tolualdehyde => Toluate. p-Tolualdehyde + NADP+ + H2O <=> Toluate + NADPH + H+ (R05289, EC 1.2.1.28). Catalysed by benzaldehyde dehydrogenase (NAD): Bpro_0128, Bpro_4519.
  2-Methylbenzaldehyde => o-Toluate. 2-Methylbenzaldehyde + NADP+ + H2O <=> o-Toluate + NADPH + H+ (R05663, EC 1.2.1.28). Catalysed by benzaldehyde dehydrogenase (NAD): Bpro_0128, Bpro_4519.
  3-Methylbenzaldehyde => m-Methylbenzoate. 3-Methylbenzaldehyde + NADP+ + H2O <=> m-Methylbenzoate + NADPH + H+ (R05664, EC 1.2.1.28). Catalysed by benzaldehyde dehydrogenase (NAD): Bpro_0128, Bpro_4519.
  Naphthalene => cis-1,2-Dihydronaphthalene-1,2-diol. Naphthalene + Oxygen + NADH + H+ <=> cis-1,2-Dihydronaphthalene-1,2-diol + NAD+ (R02968, EC 1.14.12.12). Catalysed by naphthalene 1,2-dioxygenase ferredoxin component: Bpro_0985; naphthalene 1,2-dioxygenase ferredoxin reductase component: Bpro_0980.
  5-Carboxymethyl-2-hydroxymuconate <=> 5-Carboxy-2-oxohept-3-enedioate (R04379, EC 5.3.3.10). Catalysed by 5-carboxymethyl-2-hydroxymuconate isomerase: Bpro_0199.
  Benzaldehyde => Benzoate. Benzaldehyde + NAD+ + H2O <=> Benzoate + NADH + H+ (R01419, EC 1.2.1.28). Catalysed by benzaldehyde dehydrogenase (NAD): Bpro_0128, Bpro_4519.
  2-Hydroxycyclohexane-1-carbonyl-CoA => 2-Oxocyclohexane-1-carbonyl-CoA. 2-Hydroxycyclohexane-1-carbonyl-CoA + NAD+ <=> 2-Oxocyclohexane-1-carbonyl-CoA + NADH + H+ (R05582, EC 1.1.1.-). Catalysed by 2-hydroxycyclohexanecarboxyl-CoA dehydrogenase: Bpro_5292.
  4-Methylcatechol => 3-Methyl-cis,cis-hexadienedioate. 4-Methylcatechol + Oxygen <=> 3-Methyl-cis,cis-hexadienedioate (R05299, EC 1.13.11.1). Catalysed by catechol 1,2-dioxygenase: Bpro_1824.
  3-Methyl-cis,cis-hexadienedioate <=> 3-Methylmuconolactone (R09229, EC 5.5.1.1). Catalysed by muconate cycloisomerase: Bpro_4404.
  3,4-Dihydroxybenzoate => 3-Carboxy-cis,cis-muconate. 3,4-Dihydroxybenzoate + Oxygen <=> 3-Carboxy-cis,cis-muconate (R01631, EC 1.13.11.3). Catalysed by protocatechuate 3,4-dioxygenase, alpha subunit: Bpro_0628; protocatechuate 3,4-dioxygenase, beta subunit: Bpro_0627, Bpro_3458.
  3-Carboxy-cis,cis-muconate => 2-Carboxy-2,5-dihydro-5-oxofuran-2-acetate. 2-Carboxy-2,5-dihydro-5-oxofuran-2-acetate <=> 3-Carboxy-cis,cis-muconate (R03307, EC 5.5.1.2). Catalysed by 3-carboxy-cis,cis-muconate cycloisomerase: Bpro_1855, Bpro_4557.
  2-Carboxy-2,5-dihydro-5-oxofuran-2-acetate => 2-Oxo-2,3-dihydrofuran-5-acetate. 2-Carboxy-2,5-dihydro-5-oxofuran-2-acetate <=> 2-Oxo-2,3-dihydrofuran-5-acetate + CO2 (R03470, EC 4.1.1.44). Catalysed by 4-carboxymuconolactone decarboxylase: Bpro_1856, Bpro_1901.
  4-Hydroxybenzoate => 3,4-Dihydroxybenzoate. 4-Hydroxybenzoate + Oxygen + NADPH + H+ <=> 3,4-Dihydroxybenzoate + NADP+ + H2O (R01298, EC 1.14.13.2). Catalysed by p-hydroxybenzoate 3-monooxygenase: Bpro_2992.
  3-Hydroxybenzaldehyde => 3-Hydroxybenzoate. 3-Hydroxybenzaldehyde + NAD+ + H2O <=> 3-Hydroxybenzoate + NADH + H+ (R07667, EC 1.2.1.28). Catalysed by benzaldehyde dehydrogenase (NAD): Bpro_0128, Bpro_4519.
  Cyclohexanol => Cyclohexanone. Cyclohexanone + NADH + H+ <=> Cyclohexanol + NAD+ (R02229, EC 1.1.1.163). Catalysed by cyclopentanol dehydrogenase: Bpro_5564.
  Cyclohexanone => epsilon-Caprolactone. Cyclohexanone + Oxygen + NADPH + H+ <=> epsilon-Caprolactone + NADP+ + H2O (R02231, EC 1.14.13.22). Catalysed by cyclohexanone monooxygenase: Bpro_5565.
  epsilon-Caprolactone => 6-Hydroxyhexanoic acid. epsilon-Caprolactone + H2O <=> 6-Hydroxyhexanoic acid (R03751, EC 3.1.1.17, 3.1.1.83). Catalysed by gluconolactonase: Bpro_4512; epsilon-lactone hydrolase: Bpro_5566.
  Adipate semialdehyde => Adipate. Adipate semialdehyde + NADP+ + H2O <=> Adipate + NADPH + H+ (R05099, EC 1.2.1.4). Catalysed by NADP-dependent aldehyde dehydrogenase: Bpro_2298.
  2-Chloromaleylacetate => 2-Maleylacetate. 2-Chloromaleylacetate + NADH <=> 2-Maleylacetate + NAD+ + Cl- (R05355, EC 1.3.1.32). Catalysed by maleylacetate reductase: Bpro_2063.
  (4R,7R)-4-Isopropenyl-7-methyl-2-oxo-oxepanone => (3R)-6-Hydroxy-3-isopropenyl-heptanoate. (4R,7R)-4-Isopropenyl-7-methyl-2-oxo-oxepanone + H2O <=> (3R)-6-Hydroxy-3-isopropenyl-heptanoate (R06390, EC 3.1.1.83). Catalysed by epsilon-lactone hydrolase: Bpro_5566.
  3-(3-Hydroxyphenyl)propanoic acid => 3-(2,3-Dihydroxyphenyl)propanoate. 3-(3-Hydroxyphenyl)propanoic acid + Oxygen + NADH + H+ <=> 3-(2,3-Dihydroxyphenyl)propanoate + H2O + NAD+ (R06786, EC 1.14.13.127). Catalysed by 3-(3-hydroxy-phenyl)propionate hydroxylase: Bpro_3000, Bpro_3718, Bpro_4535.
  Phenylpropanoate => cis-3-(Carboxy-ethyl)-3,5-cyclo-hexadiene-1,2-diol. Phenylpropanoate + Oxygen + NADH + H+ <=> cis-3-(Carboxy-ethyl)-3,5-cyclo-hexadiene-1,2-diol + NAD+ (R06782, EC 1.14.12.19). Catalysed by 3-phenylpropionate/trans-cinnamate dioxygenase ferredoxin reductase component: Bpro_5151, Bpro_5300; 3-phenylpropionate/trans-cinnamate dioxygenase ferredoxin component: Bpro_4275.
  1-Methylnaphthalene => cis-1,2-Dihydroxy-1,2-dihydro-8-methylnaphthalene. 1-Methylnaphthalene + Oxygen + NADH + H+ <=> cis-1,2-Dihydroxy-1,2-dihydro-8-methylnaphthalene + NAD+ (R06909, EC 1.14.12.12). Catalysed by naphthalene 1,2-dioxygenase ferredoxin component: Bpro_0985; naphthalene 1,2-dioxygenase ferredoxin reductase component: Bpro_0980.
  1-Hydroxymethylnaphthalene => 1-Naphthaldehyde. 1-Hydroxymethylnaphthalene + NAD+ <=> 1-Naphthaldehyde + NADH + H+ (R06917, EC 1.1.1.1). Catalysed by S-(hydroxymethyl)glutathione dehydrogenase / alcohol dehydrogenase: Bpro_3129; alcohol dehydrogenase, propanol-preferring: Bpro_1201, Bpro_5563.
  (2-Naphthyl)methanol => 2-Naphthaldehyde. (2-Naphthyl)methanol + NAD+ <=> 2-Naphthaldehyde + NADH + H+ (R06927, EC 1.1.1.1). Catalysed by S-(hydroxymethyl)glutathione dehydrogenase / alcohol dehydrogenase: Bpro_3129; alcohol dehydrogenase, propanol-preferring: Bpro_1201, Bpro_5563.
  Nitrobenzene => Catechol. Nitrobenzene + Oxygen + NADH + H+ <=> Catechol + Nitrite + NAD+ (R07706, EC 1.14.12.23). Catalysed by naphthalene 1,2-dioxygenase ferredoxin component: Bpro_0985; naphthalene 1,2-dioxygenase ferredoxin reductase component: Bpro_0980.
  2-Bromomaleylacetate => 2-Maleylacetate. 2-Bromomaleylacetate + NADH + H+ <=> 2-Maleylacetate + NAD+ + Bromide (R07781, EC 1.3.1.32). Catalysed by maleylacetate reductase: Bpro_2063.
  2,4-Dinitrotoluene => 4-Methyl-5-nitrocatechol. 2,4-Dinitrotoluene + NADH + Oxygen + H+ <=> 4-Methyl-5-nitrocatechol + NAD+ + Nitrite (R09233, EC 1.14.12.24). Catalysed by naphthalene 1,2-dioxygenase ferredoxin component: Bpro_0985; naphthalene 1,2-dioxygenase ferredoxin reductase component: Bpro_0980.

[Modules complete in this genome]
  Phthalate degradation, phthalate => protocatechuate (M00623)
